One subsystem of SRR9274903.asm1 (Gibbons-Lab/2021_microbiome_course_data), a genome-scale metabolic model of an organism or community that the file does not name: 157 reactions and 85 genes.
The model file names no subsystems; reactions are grouped by the subsystem or pathway that their identifiers have in BiGG, VMH, KEGG or MetaCyc, so a group may be only a fragment of its pathway.

reaction | equation | compartment | EC | gene rule | PMID
2 Phosphoglycolate transport inout via proton symport | 2-Phosphoglycolate [extracellular space] + H+ [extracellular space] <=> 2-Phosphoglycolate [cytosol] + H+ [cytosol] | several | - | - | -
3  AMP transport inout via proton symport | 3 AMP [extracellular space] + H+ [extracellular space] => 3 AMP [cytosol] + H+ [cytosol] | several | - | - | -
3  CMP transport in via proton symport | 3 CMP [extracellular space] + H+ [extracellular space] => 3 CMP [cytosol] + H+ [cytosol] | several | - | - | -
3 methylbutanoic acid transport H symport | 3 methylbutanoic acid [cytosol] + H+ [cytosol] <=> 3 methylbutanoic acid [extracellular space] + H+ [extracellular space] | several | - | - | -
3  UMP transport in via proton symport | 3 UMP [extracellular space] + H+ [extracellular space] => 3 UMP [cytosol] + H+ [cytosol] | several | - | - | -
MNXR68734 | 4-Hydroxy-benzyl alcohol [extracellular space] <=> 4-Hydroxy-benzyl alcohol [cytosol] | several | - | - | -
Trans-4-Hydroxy-L-proline transport (transport mechanism unknown - evidence from biolog data) | Trans 4 Hydroxy L proline [extracellular space] <=> Trans 4 Hydroxy L proline [cytosol] | several | - | - | -
Dipeptide transport via ABC system ala-gln | Ala-Gln [extracellular space] + ATP [cytosol] + H2O [cytosol] => ADP [cytosol] + Ala-Gln [cytosol] + H+ [cytosol] + Phosphate [cytosol] | several | - | k141_939_196 | -
Dipeptide transport via ABC system ala-gly | L-alanylglycine [extracellular space] + ATP [cytosol] + H2O [cytosol] => ADP [cytosol] + L-alanylglycine [cytosol] + H+ [cytosol] + Phosphate [cytosol] | several | - | k141_939_196 | -
Dipeptide transport via ABC system ala-his | Ala-His [extracellular space] + ATP [cytosol] + H2O [cytosol] => ADP [cytosol] + Ala-His [cytosol] + H+ [cytosol] + Phosphate [cytosol] | several | - | k141_939_196 | -
Dipeptide transport via ABC system ala-leu | Ala-Leu [extracellular space] + ATP [cytosol] + H2O [cytosol] => ADP [cytosol] + Ala-Leu [cytosol] + H+ [cytosol] + Phosphate [cytosol] | several | - | k141_939_196 | -
Dipeptide transport via ABC system ala-thr | Ala-L-Thr-L [extracellular space] + ATP [cytosol] + H2O [cytosol] => ADP [cytosol] + Ala-L-Thr-L [cytosol] + H+ [cytosol] + Phosphate [cytosol] | several | - | k141_939_196 | -
L-alanine transport via ABC system | L-Alanine [extracellular space] + ATP [cytosol] + H2O [cytosol] => ADP [cytosol] + L-Alanine [cytosol] + H+ [cytosol] + Phosphate [cytosol] | several | - | k141_503_151 or k141_565_21 or k141_766_12 or k141_819_64 | -
L-arabinose transport via proton symport | L-Arabinose [extracellular space] + H+ [extracellular space] => L-Arabinose [cytosol] + H+ [cytosol] | several | - | k141_476_44 or k141_939_179 | -
L asparagine reversible transport via proton symport | L-Asparagine [extracellular space] + H+ [extracellular space] => L-Asparagine [cytosol] + H+ [cytosol] | several | - | k141_752_13 | -
Arsenate transporter | Arsenate [cytosol] => Arsenate [extracellular space] | several | - | - | -
L-aspartate transport via ABC system | L-Aspartate [extracellular space] + ATP [cytosol] + H2O [cytosol] => ADP [cytosol] + L-Aspartate [cytosol] + H+ [cytosol] + Phosphate [cytosol] | several | 3.6.3.21 | k141_503_151 or k141_565_23 or k141_766_12 or k141_802_92 or k141_819_64 | -
L aspartate reversible transport via proton symport | L-Aspartate [extracellular space] + H+ [extracellular space] => L-Aspartate [cytosol] + H+ [cytosol] | several | - | k141_752_13 | -
Biotin ABC transporter | ATP [cytosol] + Biotin [extracellular space] + H2O [cytosol] => ADP [cytosol] + Biotin [cytosol] + H+ [cytosol] + Phosphate [cytosol] | several | - | k141_249_12 and k141_752_9 | -
Calcium efflux  via ABC system | ATP [cytosol] + Calcium [cytosol] + H2O [cytosol] => ADP [cytosol] + Calcium [extracellular space] + H+ [cytosol] + Phosphate [cytosol] | several | 3.6.3.8 | k141_408_16 | -
Cytochrome c peroxidase | 2 Ferrocytochrome c C42H53FeN8O6S2 [cytosol] + Hydrogen peroxide [periplasm] => 2 Ferricytochrome c C42H52FeN8O6S2 [cytosol] + 2 H2O [periplasm] | several | - | - | -
Cadmium transport out via ABC system | ATP [cytosol] + Cadmium [cytosol] + H2O [cytosol] => ADP [cytosol] + Cadmium [extracellular space] + H+ [cytosol] + Phosphate [cytosol] | several | 3.6.3.3, 3.6.3.46 | k141_623_59 or k141_953_75 | -
Choline transport via ABC system | ATP [cytosol] + Choline [extracellular space] + H2O [cytosol] => ADP [cytosol] + Choline [cytosol] + H+ [cytosol] + Phosphate [cytosol] | several | - | k141_540_146 or (k141_540_6 and k141_766_93) | -
Choline sulfate transport in via ABC system | ATP [cytosol] + Choline sulfate [extracellular space] + H2O [cytosol] => ADP [cytosol] + Choline sulfate [cytosol] + H+ [cytosol] + Phosphate [cytosol] | several | - | k141_540_146 | -
L-carnitine transport via ABC system | ATP [cytosol] + L-Carnitine [extracellular space] + H2O [cytosol] => ADP [cytosol] + L-Carnitine [cytosol] + H+ [cytosol] + Phosphate [cytosol] | several | - | k141_540_146 | -
Chromate transport out via proton antiport | Chromate [cytosol] + H+ [extracellular space] => Chromate [extracellular space] + H+ [cytosol] | several | - | k141_1102_103 | -
L-cysteine transport via ABC system | ATP [cytosol] + L-Cysteine [extracellular space] + H2O [cytosol] => ADP [cytosol] + L-Cysteine [cytosol] + H+ [cytosol] + Phosphate [cytosol] | several | 3.6.3.21 | k141_503_151 or k141_766_12 or k141_802_92 or k141_819_64 | -
Major Facilitator(MFS) TCDB:2.A.1.14.6 | Chloride [extracellular space] <=> Chloride [cytosol] | several | - | k141_882_69 | -
D-alanine transport via proton symport | D-Alanine [extracellular space] + H+ [extracellular space] => D-Alanine [cytosol] + H+ [cytosol] | several | - | k141_379_52 | -
Dodecanoate transport via proton symport | Dodecanoate (n-C12:0) [periplasm] + H+ [periplasm] => Dodecanoate (n-C12:0) [cytosol] + H+ [cytosol] | several | - | - | -
Dipeptide transport via ABC system  ala asp | Ala L asp L [extracellular space] + ATP [cytosol] + H2O [cytosol] => ADP [cytosol] + Ala L asp L [cytosol] + H+ [cytosol] + Phosphate [cytosol] | several | - | k141_939_196 | -
Dipeptide transport via ABC system  gly glu | ATP [cytosol] + Gly glu L [extracellular space] + H2O [cytosol] => ADP [cytosol] + Gly glu L [cytosol] + H+ [cytosol] + Phosphate [cytosol] | several | - | k141_939_196 | -
Dipeptide transport via ABC system  met ala | ATP [cytosol] + H2O [cytosol] + Met L ala L C8H16N2O3S [extracellular space] => ADP [cytosol] + H+ [cytosol] + Met L ala L C8H16N2O3S [cytosol] + Phosphate [cytosol] | several | - | k141_939_196 | -
Dipeptide transport via ABC system  gly asp | ATP [cytosol] + Gly asp L [extracellular space] + H2O [cytosol] => ADP [cytosol] + Gly asp L [cytosol] + H+ [cytosol] + Phosphate [cytosol] | several | - | k141_939_196 | -
Dipeptide transport via ABC system  gly pro L | ATP [cytosol] + Gly pro L C7H12N2O3 [extracellular space] + H2O [cytosol] => ADP [cytosol] + Gly pro L C7H12N2O3 [cytosol] + H+ [cytosol] + Phosphate [cytosol] | several | - | k141_939_196 | -
Dipeptide transport via ABC system  cgly | ATP [cytosol] + Cys Gly [extracellular space] + H2O [cytosol] => ADP [cytosol] + Cys Gly [cytosol] + H+ [cytosol] + Phosphate [cytosol] | several | - | k141_939_196 | -
Dipeptide transport via ABC system  ala glu | Ala L glu L [extracellular space] + ATP [cytosol] + H2O [cytosol] => ADP [cytosol] + Ala L glu L [cytosol] + H+ [cytosol] + Phosphate [cytosol] | several | - | k141_939_196 | -
Dipeptide transport via ABC system  gly asn | ATP [cytosol] + Gly asn L [extracellular space] + H2O [cytosol] => ADP [cytosol] + Gly asn L [cytosol] + H+ [cytosol] + Phosphate [cytosol] | several | - | k141_939_196 | -
5-Deoxy-D-ribose transport by diffusion | 5'-deoxyribose [cytosol] => 5'-deoxyribose [extracellular space] | several | - | - | -
D-serine transport via proton symport | H+ [extracellular space] + D-Serine [extracellular space] => H+ [cytosol] + D-Serine [cytosol] | several | - | k141_379_52 | -
1-deoxy-d-xyluose transport | 1-deoxy-D-xylulose [extracellular space] <=> 1-deoxy-D-xylulose [periplasm] | several | - | - | -
Iron (II) transport via ABC system | ATP [cytosol] + Fe2+ [extracellular space] + H2O [cytosol] => ADP [cytosol] + Fe2+ [cytosol] + H+ [cytosol] + Phosphate [cytosol] | several | - | k141_1102_27 or k141_540_114 or k141_752_9 or (k141_1102_27 and k141_242_8) | -
Iron (III) transport via ABC system | ATP [cytosol] + Iron (Fe3+) [extracellular space] + H2O [cytosol] => ADP [cytosol] + Iron (Fe3+) [cytosol] + H+ [cytosol] + Phosphate [cytosol] | several | 3.6.3.30 | k141_1102_27 or k141_242_8 or k141_242_9 or k141_540_196 or k141_731_36 or k141_939_261 or (k141_1102_27 and k141_242_8) or (k141_1102_27 and k141_540_196) or (k141_242_8 and k141_242_9) or (k141_242_8 and k141_766_12) or (k141_242_9 and k141_540_196) or (k141_540_196 and k141_766_12) | -
Iron  III  dicitrate transport via ABC system | ATP [cytosol] + 2 Citrate [extracellular space] + Iron (Fe3+) [extracellular space] + H2O [cytosol] => ADP [cytosol] + 2 Citrate [cytosol] + Iron (Fe3+) [cytosol] + H+ [cytosol] + Phosphate [cytosol] | several | - | k141_1003_12 or k141_242_9 or k141_525_9 or k141_786_59 or (k141_1003_12 and k141_242_8) or (k141_1102_28 and k141_256_138) or (k141_242_8 and k141_242_9) | -
D-fructose transport in via proton symport (periplasm) | D-Fructose [periplasm] + H+ [periplasm] => D-Fructose [cytosol] + H+ [cytosol] | several | - | k141_462_43 | -
L-Fucose transport (transport mechanism unknown - evidence from biolog data) | L-Fucose [extracellular space] <=> L-Fucose [cytosol] | several | - | - | -
Galactarate transport in via proton symport | D Galactarate [extracellular space] + H+ [extracellular space] => D Galactarate [cytosol] + H+ [cytosol] | several | - | - | -
D-Galactarate transport (transport mechanism unknown - evidence from biolog data) | D-Galactarate [extracellular space] <=> D-Galactarate [cytosol] | several | - | - | -
Galactitol transport via PEP:Pyr PTS | Galactitol [extracellular space] + Phosphoenolpyruvate [cytosol] => Galactitol 1-phosphate [cytosol] + Pyruvate [cytosol] | several | - | k141_939_73 | -
Galactose transport via PTS | D-Galactose [extracellular space] + Phosphoenolpyruvate [cytosol] <=> D-Galactose 6-phosphate [cytosol] + Pyruvate [cytosol] | several | - | - | -
D-galacturonate transport via proton symport, reversible | D-Galacturonate [extracellular space] + H+ [extracellular space] => D-Galacturonate [cytosol] + H+ [cytosol] | several | - | k141_939_70 | -
D galactose transport in via proton symport | D-Galactose [extracellular space] + H+ [extracellular space] => D-Galactose [cytosol] + H+ [cytosol] | several | - | k141_476_44 or k141_819_42 or k141_939_179 | -
D-glucuronate transport via proton symport, reversible | D-Glucuronate [extracellular space] + H+ [extracellular space] => D-Glucuronate [cytosol] + H+ [cytosol] | several | - | k141_939_70 | -
L-glutamine transport via ABC system | ATP [cytosol] + L-Glutamine [extracellular space] + H2O [cytosol] => ADP [cytosol] + L-Glutamine [cytosol] + H+ [cytosol] + Phosphate [cytosol] | several | 3.6.3.21 | k141_503_151 or k141_565_23 or k141_766_12 or k141_766_71 or k141_802_92 or k141_819_64 | -
Glucan transport via ATP transporter | ATP [cytosol] + Beta-1,3/1,4-glucan (Barley, n=6, Glc beta1->3,4 Glc) [extracellular space] + H2O [cytosol] => ADP [cytosol] + Beta-1,3/1,4-glucan (Barley, n=6, Glc beta1->3,4 Glc) [cytosol] + H+ [cytosol] + Phosphate [cytosol] | several | - | k141_1003_12 | -
Glucan transport via ATP transporter | ATP [cytosol] + Beta-1,3/1,4-glucan (Barley, n=4, Glc beta1->3,4 Glc) [extracellular space] + H2O [cytosol] => ADP [cytosol] + Beta-1,3/1,4-glucan (Barley, n=4, Glc beta1->3,4 Glc) [cytosol] + H+ [cytosol] + Phosphate [cytosol] | several | - | k141_1003_12 | -
L-glutamate transport via ABC system | ATP [cytosol] + L-Glutamate [extracellular space] + H2O [cytosol] => ADP [cytosol] + L-Glutamate [cytosol] + H+ [cytosol] + Phosphate [cytosol] | several | 3.6.3.21 | k141_503_151 or k141_565_23 or k141_766_12 or k141_766_71 or k141_802_92 or k141_819_64 | -
Glycine betaine transport via ABC system | ATP [cytosol] + Glycine betaine [extracellular space] + H2O [cytosol] => ADP [cytosol] + Glycine betaine [cytosol] + H+ [cytosol] + Phosphate [cytosol] | several | - | k141_540_146 or k141_565_23 or k141_766_12 or (k141_540_6 and k141_766_93) | -
Gly-Cys ABC transporters | ATP [cytosol] + Gly-Cys [extracellular space] + H2O [cytosol] => ADP [cytosol] + Gly-Cys [cytosol] + Phosphate [cytosol] | several | - | k141_939_196 | -
Dipeptide transport via ABC system gly-gln | ATP [cytosol] + Gly-Gln [extracellular space] + H2O [cytosol] => ADP [cytosol] + Gly-Gln [cytosol] + H+ [cytosol] + Phosphate [cytosol] | several | - | k141_939_196 | -
Tripeptide transport | ATP [cytosol] + Glycine-glycine-glutamine tripeptide [extracellular space] + H2O [cytosol] => ADP [cytosol] + Glycine-glycine-glutamine tripeptide [cytosol] + H+ [cytosol] + Phosphate [cytosol] | several | - | k141_939_196 | -
Gly-Leu ABC transporters | ATP [cytosol] + Gly-Leu [extracellular space] + H2O [cytosol] => ADP [cytosol] + Gly-Leu [cytosol] + Phosphate [cytosol] | several | - | k141_939_196 | -
Dipeptide transport via ABC system gly-met | ATP [cytosol] + Gly-Met [extracellular space] + H2O [cytosol] => ADP [cytosol] + Gly-Met [cytosol] + H+ [cytosol] + Phosphate [cytosol] | several | - | k141_939_196 | -
Gly-Phe ABC transporters | ATP [cytosol] + Gly-Phe [extracellular space] + H2O [cytosol] => ADP [cytosol] + Gly-Phe [cytosol] + Phosphate [cytosol] | several | - | k141_939_196 | -
Gly-Try ABC transporters | ATP [cytosol] + Gly-Tyr [extracellular space] + H2O [cytosol] => ADP [cytosol] + Gly-Tyr [cytosol] + Phosphate [cytosol] | several | - | k141_939_196 | -
Glycine transport via ABC system | ATP [cytosol] + Glycine [periplasm] + H2O [cytosol] => ADP [cytosol] + Glycine [cytosol] + H+ [cytosol] + Phosphate [cytosol] | several | - | k141_565_21 or k141_802_92 | -
Glutathione transport | ATP [cytosol] + Reduced glutathione [extracellular space] + H2O [cytosol] => ADP [cytosol] + Reduced glutathione [cytosol] + H+ [cytosol] + Phosphate [cytosol] | several | - | k141_802_92 | -
H2s transport (diffusion) | Hydrogen sulfide [cytosol] <=> Hydrogen sulfide [extracellular space] | several | - | none (spontaneous) | -
Bicarbonate transport via ABC | ATP [cytosol] + H2O [cytosol] + Bicarbonate [extracellular space] => ADP [cytosol] + H+ [cytosol] + Bicarbonate [cytosol] + Phosphate [cytosol] | several | - | k141_379_85 | -
Heme transport via ABC system | ATP [cytosol] + H2O [cytosol] + Protoheme [extracellular space] => ADP [cytosol] + H+ [cytosol] + Protoheme [cytosol] + Phosphate [cytosol] | several | 3.6.3.41 | k141_242_8 | -
L-histidine transport via ABC system | ATP [cytosol] + H2O [cytosol] + L-Histidine [extracellular space] => ADP [cytosol] + H+ [cytosol] + L-Histidine [cytosol] + Phosphate [cytosol] | several | 3.6.3.21 | k141_503_151 or k141_565_23 or k141_766_12 or k141_819_64 | -
Hydroxymethl pyrimidine phosphate ABC transport | 4-Amino-5-hydroxymethyl-2-methylpyrimidine [extracellular space] + ATP [cytosol] + H2O [cytosol] => 4-Amino-5-hydroxymethyl-2-methylpyrimidine [cytosol] + ADP [cytosol] + H+ [cytosol] + Phosphate [cytosol] | several | - | k141_1076_19 or k141_331_118 | -
Na+/succinate symporter | Sodium [extracellular space] + Succinate [extracellular space] => Sodium [cytosol] + Succinate [cytosol] | several | - | k141_953_167 | -
L-isoleucine transport via ABC system | ATP [cytosol] + H2O [cytosol] + L-Isoleucine [extracellular space] => ADP [cytosol] + H+ [cytosol] + L-Isoleucine [cytosol] + Phosphate [cytosol] | several | - | k141_503_151 or k141_565_21 or k141_766_12 or k141_819_64 | -
Inositol transport in via ABC transport | ATP [cytosol] + H2O [cytosol] + Myo-Inositol [extracellular space] => ADP [cytosol] + H+ [cytosol] + Myo-Inositol [cytosol] + Phosphate [cytosol] | several | - | k141_540_146 | -
Inositol transport in via proton symport | H+ [extracellular space] + Myo-Inositol [extracellular space] => H+ [cytosol] + Myo-Inositol [cytosol] | several | - | k141_256_91 or k141_939_179 | -
Lactose transport via ABC system (import) | ATP [cytosol] + H2O [cytosol] + Lactose [extracellular space] => ADP [cytosol] + H+ [cytosol] + Lactose [cytosol] + Phosphate [cytosol] | several | - | k141_1003_12 | -
Cysteate transport via ABC system | L-Cysteate [extracellular space] + ATP [cytosol] + H2O [cytosol] => L-Cysteate [cytosol] + ADP [cytosol] + H+ [cytosol] + Phosphate [cytosol] | several | - | k141_731_39 | -
L-leucine transport via ABC system | ATP [cytosol] + H2O [cytosol] + L-Leucine [extracellular space] => ADP [cytosol] + H+ [cytosol] + L-Leucine [cytosol] + Phosphate [cytosol] | several | - | k141_503_151 or k141_565_21 or k141_766_12 or k141_819_64 | -
L leucine reversible transport via proton symport | H+ [extracellular space] + L-Leucine [extracellular space] => H+ [cytosol] + L-Leucine [cytosol] | several | - | k141_623_50 | -
Laminoribiose transport via ABC-transporter | ATP [cytosol] + H2O [cytosol] + Laminaribiose [extracellular space] => ADP [cytosol] + H+ [cytosol] + Laminaribiose [cytosol] + Phosphate [cytosol] | several | - | - | -
Tripeptide transport | ATP [cytosol] + H2O [cytosol] + Lysine-glutamine-glycine tripeptide [extracellular space] => ADP [cytosol] + H+ [cytosol] + Lysine-glutamine-glycine tripeptide [cytosol] + Phosphate [cytosol] | several | - | k141_939_196 | -
Maltose transport via ABC system | ATP [cytosol] + H2O [cytosol] + Maltose [extracellular space] => ADP [cytosol] + H+ [cytosol] + Maltose [cytosol] + Phosphate [cytosol] | several | 3.6.3.19 | k141_731_35 | -
D-Malate transport (transport mechanism unknown - evidence from biolog data) | D-Malate [extracellular space] <=> D-Malate [cytosol] | several | - | - | -
Malate HNa lactate antiporter | 2 H+ [extracellular space] + L-Lactate [cytosol] + L-Malate [extracellular space] + Sodium [cytosol] => 2 H+ [cytosol] + L-Lactate [extracellular space] + L-Malate [cytosol] + Sodium [extracellular space] | several | - | k141_379_9 | -
L malate reversible transport via proton symport | H+ [extracellular space] + L-Malate [extracellular space] => H+ [cytosol] + L-Malate [cytosol] | several | - | k141_752_13 | -
Namalate symporter | L-Malate [extracellular space] + Sodium [extracellular space] => L-Malate [cytosol] + Sodium [cytosol] | several | - | k141_953_167 | -
Mannotetraose transport via ABC transporter | ATP [cytosol] + H2O [cytosol] + Mannotetraose [extracellular space] => ADP [cytosol] + H+ [cytosol] + Mannotetraose [cytosol] + Phosphate [cytosol] | several | - | - | -
L-Methionine S-oxide transport via ABC system | ATP [cytosol] + H2O [cytosol] + L-Methionine Sulfoxide [extracellular space] => ADP [cytosol] + H+ [cytosol] + L-Methionine Sulfoxide [cytosol] + Phosphate [cytosol] | several | - | k141_731_34 | -
L-Methionine R-oxide transport via ABC system | ATP [cytosol] + H2O [cytosol] + L-methionine-R-sulfoxide [extracellular space] => ADP [cytosol] + H+ [cytosol] + L-methionine-R-sulfoxide [cytosol] + Phosphate [cytosol] | several | - | k141_731_34 | -
L methionine R oxide transport via ABC system | ATP [cytosol] + H2O [cytosol] + L methionine R oxide [extracellular space] => ADP [cytosol] + H+ [cytosol] + L methionine R oxide [cytosol] + Phosphate [cytosol] | several | - | k141_802_92 or (k141_525_20 and k141_731_35) | -
L methionine S oxide transport via ABC system | ATP [cytosol] + H2O [cytosol] + L Methionine S oxide [extracellular space] => ADP [cytosol] + H+ [cytosol] + L Methionine S oxide [cytosol] + Phosphate [cytosol] | several | - | k141_802_92 or (k141_525_20 and k141_731_35) | -
L-methionine transport via ABC system | ATP [cytosol] + H2O [cytosol] + L-Methionine [extracellular space] => ADP [cytosol] + H+ [cytosol] + L-Methionine [cytosol] + Phosphate [cytosol] | several | - | k141_503_151 or k141_540_6 or k141_731_24 or k141_766_12 or k141_802_92 or k141_819_64 or (k141_525_20 and k141_731_35) or (k141_731_24 and k141_731_34) | -
Na+/fumarate symporter | Fumarate [extracellular space] + Sodium [extracellular space] => Fumarate [cytosol] + Sodium [cytosol] | several | - | k141_953_167 | -
Methanesulfonate transport via ABC system | ATP [cytosol] + H2O [cytosol] + Methanesulfonate [extracellular space] => ADP [cytosol] + H+ [cytosol] + Methanesulfonate [cytosol] + Phosphate [cytosol] | several | - | k141_731_39 | -
NADH: quinone oxidoreductas, NQR-type | 4 H+ [cytosol] + Sodium [cytosol] + NADH [cytosol] + Ubiquinone-8 [cytosol] => 3 H+ [periplasm] + Sodium [periplasm] + NAD+ [cytosol] + Ubiquinol-8 [cytosol] | several | - | k141_801_139 and k141_801_140 and k141_801_141 and k141_801_143 | -
Potassium/sodium symport system (periplasm) | Potassium [periplasm] + Sodium [periplasm] => Potassium [cytosol] + Sodium [cytosol] | several | - | k141_540_186 | -
NAKtr | Potassium [cytosol] + Sodium [extracellular space] => Potassium [extracellular space] + Sodium [cytosol] | several | - | k141_802_32 | -
Potassium ABC transporter | ATP [cytosol] + H2O [cytosol] + Potassium [extracellular space] => ADP [cytosol] + H+ [cytosol] + Potassium [cytosol] + Phosphate [cytosol] | several | 3.6.3.10, 3.6.3.12 | k141_331_194 or k141_476_50 or k141_476_51 or (k141_476_50 and k141_476_51) or (k141_476_50 and k141_476_51 and k141_476_52) | -
Sodium proton antiporter (H:NA is 2) | 2 H+ [extracellular space] + Sodium [cytosol] => 2 H+ [cytosol] + Sodium [extracellular space] | several | - | k141_503_149 or k141_939_51 or (k141_379_9 and k141_503_149) | -
Ammonia ireversible transport (periplasm) | H+ [periplasm] + Ammonium [periplasm] => H+ [cytosol] + Ammonium [cytosol] | several | - | k141_356_33 | -
Nickel transport via ABC system | ATP [cytosol] + H2O [cytosol] + Nickel [extracellular space] => ADP [cytosol] + H+ [cytosol] + Nickel [cytosol] + Phosphate [cytosol] | several | 3.6.3.24 | k141_802_92 | -
Octadecenoate transport via proton symport | H+ [periplasm] + Octadecenoate (n-C18:1) [periplasm] => H+ [cytosol] + Octadecenoate (n-C18:1) [cytosol] | several | - | - | -
OXAt_1 | Oxalate [extracellular space] <=> Oxalate [cytosol] | several | - | - | -
PIMEtr | Pimelate [extracellular space] => Pimelate [cytosol] | several | - | - | -
Phosphate transport via ABC system | ATP [cytosol] + H2O [cytosol] + Phosphate [extracellular space] => ADP [cytosol] + H+ [cytosol] + 2 Phosphate [cytosol] | several | 3.6.3.27 | k141_471_32 or k141_471_33 or k141_471_34 or k141_786_17 or (k141_471_32 and k141_471_33) or (k141_471_32 and k141_471_34) or (k141_471_32 and k141_471_33 and k141_471_34) or (k141_471_32 and k141_471_33 and k141_471_35) or (k141_471_32 and k141_471_34 and k141_471_35) or (k141_471_32 and k141_471_33 and k141_471_34 and k141_471_35) | -
Phosphate transport in/out via three Na+ symporter | 3 Sodium [extracellular space] + Phosphate [extracellular space] => 3 Sodium [cytosol] + Phosphate [cytosol] | several | - | k141_408_13 | -
Inorganic diphosphatase (sodium translocation) | H2O [cytosol] + Sodium [cytosol] + Diphosphate [cytosol] => H+ [cytosol] + Sodium [extracellular space] + 2 Phosphate [cytosol] | several | - | k141_243_79 | -
Propanoyl phosphate transport (transport mechanism unknown - evidence from biolog data) | Propanoyl phosphate [extracellular space] <=> Propanoyl phosphate [cytosol] | several | - | - | -
Diphosphate transport in via ABC system | ATP [cytosol] + H2O [cytosol] + Diphosphate [extracellular space] => ADP [cytosol] + H+ [cytosol] + Phosphate [cytosol] + Diphosphate [cytosol] | several | - | k141_471_32 and k141_471_34 and k141_471_35 | -
Diphosphate transporter, | H+ [extracellular space] + Diphosphate [extracellular space] => H+ [cytosol] + Diphosphate [cytosol] | several | - | k141_786_17 | -
L-proline transport via ABC system | ATP [cytosol] + H2O [cytosol] + L-Proline [extracellular space] => ADP [cytosol] + H+ [cytosol] + Phosphate [cytosol] + L-Proline [cytosol] | several | - | k141_503_151 or k141_565_23 or k141_766_12 or k141_819_64 | -
Putrescine transport via ABC system | ATP [cytosol] + H2O [cytosol] + Putrescine [extracellular space] => ADP [cytosol] + H+ [cytosol] + Phosphate [cytosol] + Putrescine [cytosol] | several | 3.6.3.31 | k141_731_36 or (k141_731_35 and k141_731_36) or (k141_731_33 and k141_731_34 and k141_731_36) or (k141_731_34 and k141_731_35 and k141_731_36) or (k141_731_33 and k141_731_34 and k141_731_35 and k141_731_36) | -
Agmatine/putrescine antiporter (periplasm) | Agmatine [periplasm] + Putrescine [cytosol] <=> Agmatine [cytosol] + Putrescine [periplasm] | several | - | - | -
Raffinose transport in via proton symport | H+ [extracellular space] + Raffinose [extracellular space] => H+ [cytosol] + Raffinose [cytosol] | several | - | - | -
Riboflavin transport in via proton symport | H+ [extracellular space] + Riboflavin C17H20N4O6 [extracellular space] => H+ [cytosol] + Riboflavin C17H20N4O6 [cytosol] | several | - | k141_249_12 and k141_752_9 | -
SALCt | Salicylate [extracellular space] <=> Salicylate [cytosol] | several | - | - | -
Tripeptide transport | ATP [cytosol] + H2O [cytosol] + Serine-glutamine-glycine tripeptide [extracellular space] => ADP [cytosol] + H+ [cytosol] + Phosphate [cytosol] + Serine-glutamine-glycine tripeptide [cytosol] | several | - | k141_939_196 | -
L-serine transport via ABC system (periplasm) | ATP [cytosol] + H2O [cytosol] + L-Serine [periplasm] => ADP [cytosol] + H+ [cytosol] + Phosphate [cytosol] + L-Serine [cytosol] | several | - | k141_565_21 | -
Siderophore Mediated Iron Acquisition: Staphyloferrin A transport via ABC | ATP [cytosol] + H2O [cytosol] + Iron bound extracellular staphyloferrin B [extracellular space] => ADP [cytosol] + Fe2+ [cytosol] + H+ [cytosol] + Phosphate [cytosol] + Staphyloferrin B [cytosol] | several | - | k141_1102_27 | -
STFRNBt | Staphyloferrin B [cytosol] => Staphyloferrin B [extracellular space] | several | - | - | -
Siderophore Mediated Iron Acquisition: Staphyloferrin B transport via ABC | ATP [cytosol] + H2O [cytosol] + Iron bound extracellular staphyloferrin A [extracellular space] => ADP [cytosol] + Fe2+ [cytosol] + H+ [cytosol] + Phosphate [cytosol] + Staphyloferrin A [cytosol] | several | - | k141_1102_27 and k141_242_8 | -
Siderophore Mediated Iron Acquisition: Staphyloferrin A export | ATP [cytosol] + H2O [cytosol] + Staphyloferrin A [cytosol] => ADP [cytosol] + H+ [cytosol] + Phosphate [cytosol] + Staphyloferrin A [extracellular space] | several | - | k141_1102_27 | -
Sulfate transport in via proton symport | H+ [extracellular space] + Sulfate [extracellular space] => H+ [cytosol] + Sulfate [cytosol] | several | - | k141_232_14 | -
Spermidine transport via ABC system | ATP [cytosol] + H2O [cytosol] + Spermidine [extracellular space] => ADP [cytosol] + H+ [cytosol] + Phosphate [cytosol] + Spermidine [cytosol] | several | 3.6.3.31 | k141_731_34 or k141_731_36 or (k141_731_35 and k141_731_36) or (k141_731_33 and k141_731_34 and k141_731_36) or (k141_731_34 and k141_731_35 and k141_731_36) or (k141_731_33 and k141_731_34 and k141_731_35 and k141_731_36) | -
Sulfate transport via ABC system | ATP [cytosol] + H2O [cytosol] + Sulfate [extracellular space] => ADP [cytosol] + H+ [cytosol] + Phosphate [cytosol] + Sulfate [cytosol] | several | 3.6.3.25 | k141_232_14 or k141_565_23 | -
Sulfur diffusion | Sulfur [extracellular space] <=> Sulfur [cytosol] | several | - | none (spontaneous) | -
D-tartrate transport (transport mechanism unknown - evidence from biolog data) | D-tartrate [extracellular space] <=> D-tartrate [cytosol] | several | - | - | -
Taurine transport via ABC system | ATP [cytosol] + H2O [cytosol] + Taurine [extracellular space] => ADP [cytosol] + H+ [cytosol] + Phosphate [cytosol] + Taurine [cytosol] | several | 3.6.3.36 | k141_731_39 | -
Thiamine transport via ABC system | ATP [cytosol] + H2O [cytosol] + Thiamin [extracellular space] => ADP [cytosol] + H+ [cytosol] + Phosphate [cytosol] + Thiamin [cytosol] | several | - | k141_1076_19 or k141_331_118 | -
L threonine reversible transport via proton symport | H+ [extracellular space] + L-Threonine [extracellular space] => H+ [cytosol] + L-Threonine [cytosol] | several | - | k141_393_25 | -
L-valine transport via ABC system | ATP [cytosol] + H2O [cytosol] + L-Valine [extracellular space] => ADP [cytosol] + H+ [cytosol] + Phosphate [cytosol] + L-Valine [cytosol] | several | - | k141_503_151 or k141_565_21 or k141_766_12 or k141_819_64 | -
L valine reversible transport via proton symport | H+ [extracellular space] + L-Valine [extracellular space] => H+ [cytosol] + L-Valine [cytosol] | several | - | k141_623_50 | -
Xylotriose ABC transport | ATP [cytosol] + H2O [cytosol] + Xylotriose [extracellular space] => ADP [cytosol] + H+ [cytosol] + Phosphate [cytosol] + Xylotriose [cytosol] | several | - | k141_1003_12 and k141_331_118 | -
Oligo-xylan ABC transport | ATP [cytosol] + H2O [cytosol] + Xylan (4 backbone units, 1 glcur side chain) [extracellular space] => ADP [cytosol] + H+ [cytosol] + Phosphate [cytosol] + Xylan (4 backbone units, 1 glcur side chain) [cytosol] | several | - | k141_1003_12 and k141_331_118 | -
Xylobiose ABC transport | ATP [cytosol] + H2O [cytosol] + Xylobiose [extracellular space] => ADP [cytosol] + H+ [cytosol] + Phosphate [cytosol] + Xylobiose [cytosol] | several | - | k141_1003_12 and k141_331_118 | -
D-xylose transport via ABC system | ATP [cytosol] + H2O [cytosol] + D-Xylose [extracellular space] => ADP [cytosol] + H+ [cytosol] + Phosphate [cytosol] + D-Xylose [cytosol] | several | - | k141_766_93 or (k141_1003_12 and k141_331_118) | -
D-xylose transport in via proton symport | H+ [extracellular space] + D-Xylose [extracellular space] => H+ [cytosol] + D-Xylose [cytosol] | several | - | k141_256_91 or k141_939_179 | -
Zinc transport via ABC system | ATP [cytosol] + H2O [cytosol] + Zinc [extracellular space] => ADP [cytosol] + H+ [cytosol] + Phosphate [cytosol] + Zinc [cytosol] | several | 3.6.3.5 | k141_256_137 or k141_256_138 or k141_953_75 or (k141_256_138 and k141_623_89) | -
Facilitated diffusion | Folate [extracellular space] => Folate [cytosol] | several | - | k141_249_12 and k141_752_9 | -
Acetoin transport via ABC system | R Acetoin [extracellular space] + ATP [cytosol] + H2O [cytosol] => R Acetoin [cytosol] + ADP [cytosol] + H+ [cytosol] + Phosphate [cytosol] | several | - | k141_525_20 or (k141_752_9 and k141_766_71) | -
Acetoin efflux  via ABC system | R Acetoin [cytosol] + ATP [cytosol] + H2O [cytosol] => R Acetoin [extracellular space] + ADP [cytosol] + H+ [cytosol] + Phosphate [cytosol] | several | - | k141_752_9 and k141_766_71 | -
Cobalt (Co+2) transport via diffusion (extracellular to cytoplasm) | Co2+ [cytosol] <=> Co2+ [extracellular space] | several | - | k141_256_126 or k141_503_18 | -
Cobalt transport via ABC system | ATP [cytosol] + Co2+ [extracellular space] + H2O [cytosol] => ADP [cytosol] + Co2+ [cytosol] + H+ [cytosol] + Phosphate [cytosol] | several | - | k141_752_40 or k141_939_261 | -
Copper transport via ABC system | ATP [cytosol] + Copper [extracellular space] + H2O [cytosol] => ADP [cytosol] + Copper [cytosol] + H+ [cytosol] + Phosphate [cytosol] | several | 3.6.3.4 | k141_623_59 | -
Copper export via ATPase | ATP [cytosol] + Copper [cytosol] + H2O [cytosol] => ADP [cytosol] + Copper [extracellular space] + H+ [cytosol] + Phosphate [cytosol] | several | 3.6.3.4 | k141_623_59 | -
D-methionine transport via ABC system | ATP [cytosol] + H2O [cytosol] + D-Methionine [extracellular space] => ADP [cytosol] + H+ [cytosol] + D-Methionine [cytosol] + Phosphate [cytosol] | several | - | k141_503_151 or k141_540_6 or k141_731_24 or k141_731_34 or k141_802_92 or (k141_525_20 and k141_731_35) | -
Methionine antiporter | H+ [extracellular space] + D-Methionine [cytosol] => H+ [cytosol] + D-Methionine [extracellular space] | several | - | k141_393_19 | -
Magnesium transport via ABC system | ATP [cytosol] + H2O [cytosol] + Magnesium [extracellular space] => ADP [cytosol] + H+ [cytosol] + Magnesium [cytosol] + Phosphate [cytosol] | several | 3.6.3.2 | k141_503_18 | -
Magnesium transport in/out via permease (no H+) | Magnesium [cytosol] <=> Magnesium [extracellular space] | several | - | k141_256_126 or k141_379_47 or k141_503_18 or k141_939_32 | -
Manganese transport via ABC system | ATP [cytosol] + H2O [cytosol] + Manganese [extracellular space] => ADP [cytosol] + H+ [cytosol] + Manganese [cytosol] + Phosphate [cytosol] | several | 3.6.3.35 | k141_1102_86 or k141_256_138 or (k141_256_138 and k141_623_89) | -
Mn2t | 2 H+ [extracellular space] + Manganese [cytosol] => 2 H+ [cytosol] + Manganese [extracellular space] | several | - | k141_1019_65 | -
Manganese transport in via proton symport | H+ [extracellular space] + Manganese [extracellular space] => H+ [cytosol] + Manganese [cytosol] | several | - | k141_1019_65 | -
Molybdate transport via ABC system | ATP [cytosol] + H2O [cytosol] + Molybdate [extracellular space] => ADP [cytosol] + H+ [cytosol] + Molybdate [cytosol] + Phosphate [cytosol] | several | 3.6.3.29 | k141_731_35 or k141_939_261 | -
T06232b | ATP [cytosol] + H2O [cytosol] + Molybdate [cytosol] => ADP [cytosol] + H+ [cytosol] + Molybdate [extracellular space] + Phosphate [cytosol] | several | 3.6.3.29 | k141_939_261 | -
D-ribose transport via ABC system | ATP [cytosol] + H2O [cytosol] + D-Ribose [extracellular space] => ADP [cytosol] + H+ [cytosol] + Phosphate [cytosol] + D-Ribose [cytosol] | several | 3.6.3.17 | k141_243_74 or k141_766_93 or (k141_232_31 and k141_243_74) | -
D ribose transport out via ABC system | ATP [cytosol] + H2O [cytosol] + D-Ribose [cytosol] => ADP [cytosol] + H+ [cytosol] + Phosphate [cytosol] + D-Ribose [extracellular space] | several | - | k141_232_31 and k141_243_74 | -

Genes: k141_525_20, k141_752_9, k141_766_71, k141_939_196, k141_503_151, k141_565_21, k141_766_12, k141_819_64, k141_476_44, k141_939_179, k141_752_13, k141_565_23, k141_802_92, k141_249_12, k141_408_16, k141_623_59, k141_953_75, k141_540_146, k141_540_6, k141_766_93, k141_256_126, k141_503_18, k141_752_40, k141_939_261, k141_1102_103, k141_882_69, k141_379_52, k141_1102_27, k141_540_114, k141_242_8, k141_242_9, k141_540_196, k141_731_36, k141_1003_12, k141_525_9, k141_786_59, k141_1102_28, k141_256_138, k141_462_43, k141_939_73, k141_939_70, k141_819_42, k141_379_85, k141_1076_19, k141_331_118, k141_953_167, k141_256_91, k141_331_194, k141_476_50, k141_476_51, k141_476_52, k141_731_39, k141_623_50, k141_731_35, k141_379_9, k141_731_24, k141_731_34, k141_393_19, k141_379_47, k141_939_32, k141_1102_86, k141_623_89, k141_1019_65, k141_801_139, k141_801_140, k141_801_141, k141_801_143, k141_540_186, k141_802_32, k141_503_149, k141_939_51, k141_356_33, k141_471_32, k141_471_33, k141_471_34, k141_786_17, k141_471_35, k141_408_13, k141_243_79, k141_731_33, k141_243_74, k141_232_31, k141_232_14, k141_393_25, k141_256_137

Subsystem: Transport